myo-inositol degradation I in an organism or community that the file does not name
Subsystem of MGYG000309618.gff (ParkinsonLab/ChickenGIT_modeling), a genome-scale metabolic model of an organism or community that the file does not name. It holds 3 reactions and 1 gene.

- NAD + CoA + 3-Oxopropanoate → NADH + Acetyl-CoA + CO2 in the cytosol. 3-Oxopropanoate:NAD+ oxidoreductase (decarboxylating, CoA-acetylating) (EC 1.2.1.18), encoded by MGYG000309618_13_11672_13105.
- CoA + NADP + 3-Oxopropanoate → Acetyl-CoA + NADPH + CO2 in the cytosol. 3-Oxopropanoate:NADP+ oxidoreductase (decarboxylating, CoA-acetylating) (EC 1.2.1.18), encoded by MGYG000309618_13_11672_13105.
- CoA + NADP + 3-Oxopropanoate ⇌ H+ + NADPH + Malonyl-CoA in the cytosol. 3-oxopropanoate:NADP+ oxidoreductase (CoA-malonylating) (EC 1.2.1.18), encoded by MGYG000309618_13_11672_13105.